Transport, ABC system in an organism or community that the file does not name
Subsystem of SRR9205715.asm1 (Gibbons-Lab/2021_microbiome_course_data), a genome-scale metabolic model of an organism or community that the file does not name. It holds 7 reactions and 6 genes.
The model file names no subsystems; reactions are grouped by the subsystem or pathway that their identifiers have in BiGG, VMH, KEGG or MetaCyc, so a group may be only a fragment of its pathway.

reaction | equation | compartment | EC | gene rule | PMID
4ABUTabcpp: GABA transport via ABC system  periplasm | 4-Aminobutanoate [periplasm] + ATP [cytosol] + H2O [cytosol] -> 4-Aminobutanoate [cytosol] + ADP [cytosol] + H+ [cytosol] + Phosphate [cytosol] | several | - | k141_124_11 | -
ALAGLUabcpp: L Alaninylglutamate  LalaLglu  transport via ABC system  periplasm | L-alanine-L-glutamate [periplasm] + ATP [cytosol] + H2O [cytosol] -> L-alanine-L-glutamate [cytosol] + ADP [cytosol] + H+ [cytosol] + Phosphate [cytosol] | several | - | k141_45_20 | -
CARNabcpp: Carnosine transport via ABC system  periplasm | ATP [cytosol] + L-Carnosine [periplasm] + H2O [cytosol] -> ADP [cytosol] + L-Carnosine [cytosol] + H+ [cytosol] + Phosphate [cytosol] | several | - | k141_45_20 | -
PACALtabcpp: Phenylacetaldehyde transport via ABC system  periplasm | ATP [cytosol] + H2O [cytosol] + Phenylacetaldehyde [periplasm] -> ADP [cytosol] + H+ [cytosol] + Phenylacetaldehyde [cytosol] + Phosphate [cytosol] | several | - | k141_155_45 | -
PEAtabcpp: Phenyl ethylamine transport via ABC system  periplasm | ATP [cytosol] + H2O [cytosol] + Phenethylamine [periplasm] -> ADP [cytosol] + H+ [cytosol] + Phenethylamine [cytosol] + Phosphate [cytosol] | several | - | k141_155_45 | -
SHEME2abcpp: Siroheme transport via ABC system  periplasm to cytosol | ATP [cytosol] + H2O [cytosol] + Siroheme [periplasm] -> ADP [cytosol] + H+ [cytosol] + Phosphate [cytosol] + Siroheme [cytosol] | several | - | k141_134_311 and k141_148_319 | -
UREAabcpp: Urea transport via ABC system (periplasm) | ATP [cytosol] + H2O [cytosol] + Urea [periplasm] -> ADP [cytosol] + H+ [cytosol] + Phosphate [cytosol] + Urea [cytosol] | several | - | k141_10_13 | -

Genes: k141_124_11, k141_45_20, k141_155_45, k141_134_311, k141_148_319, k141_10_13